2420313.3 (emmamglass/PATHGENN): Terpenoid backbone biosynthesis
Organism: Enterococcus sp. FDAARGOS_553
14 reactions and 14 genes.
The model file names no subsystems; reactions are grouped by the subsystem or pathway that their identifiers have in BiGG, VMH, KEGG or MetaCyc, so a group may be only a fragment of its pathway.
The model names genes by KEGG entries, such as ega:AL523_04750. These are probably homologs, not this organism's own genes.

1. Cdp-Me Kinase (rxn27525_c), EC 2.7.1.148
   4--cytidine5-diphospho-2-C-methyl-D-erythritol + ATP <-> 2-phospho-4--cytidine5-diphospho-2-C-methyl-D-erythritol + ADP + H+  (cytosol)
   Genes: ega:AL523_04750

2. 1-Deoxy-D-xylulose-5-phosphate isomeroreductase (rxn19646_c), EC 1.1.1.267
   2-C-methyl-D-erythritol4-phosphate + NADP <-> NADPH + H+ + 1-deoxy-D-xylulose5-phosphate  (cytosol)
   Genes: psim:KR76_10670

3. (E)-4-hydroxy-3-methylbut-2-en-1-yl diphosphate reductase (rxn26481_c), EC 1.17.1.2
   1-Hydroxy-2-methyl-2-butenyl 4-diphosphate + NADH + H+ -> H2O + NAD + DMAPP  (cytosol)
   Genes: sth:STH1670

4. (2E,6E)-farnesyl diphosphate synthetase (rxn38135_c), EC 2.5.1.1
   DMAPP + Isopentenyldiphosphate -> PPi + H+ + Geranyldiphosphate  (cytosol)
   Genes: ecas:ECBG_00653

5. (2E,6E)-farnesyl diphosphate synthase (rxn38104_c), EC 2.5.1.10
   Isopentenyldiphosphate + Geranyldiphosphate -> Farnesyldiphosphate + PPi + H+  (cytosol)
   Genes: ecas:ECBG_00653

6. Trans,Trans-Farnesyl-Diphosphate:Isopentenyl-Diphosphate Farnesyltranstransferase (rxn38099_c), EC 2.5.1.29
   Isopentenyldiphosphate + Farnesyldiphosphate -> Geranylgeranyl diphosphate + PPi + H+  (cytosol)
   Genes: ecas:ECBG_00653

7. Heppp Synthase (rxn29019_c), EC 2.5.1.30
   4 Isopentenyldiphosphate + Farnesyldiphosphate -> all-trans-Heptaprenyl diphosphate + 4 PPi + 4 H+  (cytosol)
   Genes: ecas:ECBG_01221 or sth:STH903 or ega:AL523_04610 or ecas:ECBG_03000

8. Isopentenylpyrophosphate Isomerase (rxn19936_c), EC 5.3.3.2
   Isopentenyldiphosphate <-> DMAPP  (cytosol)
   Genes: mtab:MTABA_v1c05180 or ega:AL523_02360

9. (E)-4-hydroxy-3-methylbut-2-en-1-yl diphosphate reductase (rxn19956_c), EC 1.17.1.2
   NADPH + H+ + 1-Hydroxy-2-methyl-2-butenyl 4-diphosphate -> H2O + NADP + Isopentenyldiphosphate  (cytosol)
   Genes: sth:STH1670

10. Di-Trans,Poly-Cis-Decaprenyl-Diphosphate:Isopentenyl-Diphosphate (rxn32376_c), EC 2.5.1.31
   trans,trans,cis-Geranylgeranyl diphosphate + 7 Isopentenyldiphosphate -> 7 PPi + 7 H+ + Bactoprenyl diphosphate  (cytosol)
   Genes: ecas:ECBG_01871

11. Hydroxymethylglutaryl-Coa Reductase (rxn37685_c), EC 1.1.1.88
   Mevalonic acid + 2 NAD + CoA <-> 2 NADH + 2 H+ + HMG-CoA  (cytosol)
   Genes: ecas:ECBG_04249

12. Mevalonate Kinase (rxn20204_c), EC 2.7.1.36
   ATP + Mevalonic acid -> ADP + H+ + 5-phosphomevalonate  (cytosol)

13. Atp:(R)-5-Phosphomevalonate Phosphotransferase (rxn20592_c), EC 2.7.4.2
   5-phosphomevalonate + ATP + H+ <-> ADP + 5-diphosphomevalonate  (cytosol)
   Genes: ecas:ECBG_02454

14. Atp:(R)-5-Diphosphomevalonate Carboxy-Lyase (Adding Atp; Isopentenyl-Diphosphate-Forming) (rxn00829_c), EC 4.1.1.33
   5-diphosphomevalonate + ATP -> Isopentenyldiphosphate + ADP + Phosphate + CO2  (cytosol)
   Genes: ecas:ECBG_02455